One subsystem of ModelinRefCondition_23dmphol_c (bgoli/cbmpy-dev), a genome-scale metabolic model of an organism or community that the file does not name: 4 reactions.
The model file names no subsystems; reactions are grouped by the subsystem or pathway that their identifiers have in BiGG, VMH, KEGG or MetaCyc, so a group may be only a fragment of its pathway.

1. cob(II)yrinic acid a,c-diamide reductase
   NADH + 2 Cob(II)yrinate a,c diamide -> H+ + NAD+ + 2 Cob(I)yrinate a,c diamide  (cytosol)

2. phosphopantothenate-cysteine ligase, EC 6.3.2.5
   CTP + L-Cysteine + D-4'-Phosphopantothenate -> H+ + Phosphate + CDP + N-((R)-4-Phosphopantothenoyl)-L-cysteine  (cytosol)

3. adenosylcobinamide-phosphate synthase, EC 6.3.1.10
   ATP + Adenosyl cobyrinate hexaamide, Adenosylcobyric acid + D-1-Aminopropan-2-ol O-phosphate -> ADP + H+ + Adenosyl cobinamide phosphate + Phosphate  (cytosol)

4. adenosylcobinamide-phosphate synthase, EC 6.3.1.10
   ATP + Adenosyl cobyrinate hexaamide, Adenosylcobyric acid + 1-Aminopropan-2-ol -> ADP + H+ + Phosphate + Adenosyl cobinamide  (cytosol)

Subsystem: Vitamins and Cofactor Biosynthesis